# Cardiolipin Biosynthesis CL(15:0/i-16:0/i-18:0/24:0) (SMP0205316)

Organism: Homo sapiens
Category: Metabolic

## Description
Cardiolipin (CL) is an important component of the inner mitochondrial membrane where it constitutes about 20% of the total lipid composition. It is essential for the optimal function of numerous enzymes that are involved in mitochondrial energy metabolism (Wikipedia). Cardiolipin biosynthesis occurs mainly in the mitochondria, but there also exists an alternative synthesis route for CDP-diacylglycerol that takes place in the endoplasmic reticulum. This second route may supplement this pathway. All membrane-localized enzymes are coloured dark green in the image. First, dihydroxyacetone phosphate (or glycerone phosphate) from glycolysis is used by the cytosolic enzyme glycerol-3-phosphate dehydrogenase [NAD(+)] to synthesize sn-glycerol 3-phosphate. Second, the mitochondrial outer membrane enzyme glycerol-3-phosphate acyltransferase esterifies an acyl-group to the sn-1 position of sn-glycerol 3-phosphate to form 1-acyl-sn-glycerol 3-phosphate (lysophosphatidic acid or LPA). Third, the enzyme 1-acyl-sn-glycerol-3-phosphate acyltransferase converts LPA into phosphatidic acid (PA or 1,2-diacyl-sn-glycerol 3-phosphate) by esterifying an acyl-group to the sn-2 position of the glycerol backbone. PA is then transferred to the inner mitochondrial membrane to continue cardiolipin synthesis. Fourth, magnesium-dependent phosphatidate cytidylyltransferase catalyzes the conversion of PA into CDP-diacylglycerol. Fifth, CDP-diacylglycerol--glycerol-3-phosphate 3-phosphatidyltransferase synthesizes phosphatidylglycerophosphate (PGP). Sixth, phosphatidylglycerophosphatase and protein-tyrosine phosphatase dephosphorylates PGP to form phosphatidylglycerol (PG). Last, cardiolipin synthase catalyzes the synthesis of cardiolipin by transferring a phosphatidyl group from a second CDP-diacylglycerol to PG. It requires a divalent metal cation cofactor.

## References
PMID 16678169, PMID 21173190, PMID 22409430, PMID 18238778, PMID 24549054, PMID 7772607, PMID 14702039, PMID 17974005